AGORA2 Staphylococcus aureus subsp aureus CIG1242: Exchange/demand reaction
Organism: Staphylococcus aureus subsp aureus CIG1242
178 reactions and 112 genes.

reaction | equation | compartment | EC | gene rule | PMID
DM_atp_c_: Demand for ATP, Cytosolic | ATP + H2O → ADP + H+ + phosphate | cytosol | - | - | -
dreplication: DNA replication | → DNA replication | cytosol | - | DH55_RS11670 and DH55_RS10155 and DH55_RS12105 and unknown gene and DH55_RS12575 and DH55_RS11065 and DH55_RS09390 and DH55_RS09385 and DH55_RS11060 and DH55_RS13220 and DH55_RS12110 and DH55_RS09405 and DH55_RS14490 and DH55_RS12455 and DH55_RS09410 and DH55_RS10355 and (DH55_RS04075 or DH55_RS05825 or DH55_RS15190) and unknown gene and DH55_RS13125 and DH55_RS10270 and DH55_RS14790 and DH55_RS14785 and DH55_RS06365 | -
pbiosynthesis: Protein biosynthesis | → Protein biosynthesis | cytosol | - | DH55_RS15880 and DH55_RS16015 and DH55_RS15990 and DH55_RS15925 and unknown genes and DH55_RS15975 and DH55_RS09455 and DH55_RS12805 and DH55_RS12885 and DH55_RS15845 and DH55_RS10215 and DH55_RS15960 and DH55_RS15890 and DH55_RS06520 and DH55_RS09380 and DH55_RS14760 and (DH55_RS10955 or DH55_RS15950) and DH55_RS05830 and DH55_RS14350 and DH55_RS16005 and DH55_RS15965 and DH55_RS13115 and DH55_RS15980 and DH55_RS15935 and DH55_RS12875 and DH55_RS15940 and DH55_RS09425 and DH55_RS10060 and DH55_RS10480 and DH55_RS09715 and DH55_RS15840 and DH55_RS16000 and DH55_RS15995 and DH55_RS15315 and DH55_RS10305 and DH55_RS15930 and DH55_RS08635 and DH55_RS12570 and DH55_RS12740 and DH55_RS13560 and DH55_RS14455 and DH55_RS06870 and DH55_RS13310 and DH55_RS10390 and DH55_RS15920 and DH55_RS09770 and DH55_RS13100 and (DH55_RS14305 or DH55_RS14310) and DH55_RS06465 and DH55_RS13365 and DH55_RS13095 and (DH55_RS19270 or DH55_RS10950 or DH55_RS12400) and DH55_RS12520 and DH55_RS13015 and DH55_RS11580 and DH55_RS15955 and DH55_RS06475 and DH55_RS06515 and unknown gene and DH55_RS15985 and DH55_RS15900 and DH55_RS16020 and DH55_RS16010 and DH55_RS15895 and DH55_RS06555 and DH55_RS14770 and DH55_RS15945 and DH55_RS06550 and DH55_RS05820 and DH55_RS10175 and DH55_RS14765 and DH55_RS09775 and DH55_RS12800 and DH55_RS10290 and DH55_RS06525 and DH55_RS15970 | -
rtranscription: RNA transcription | → RNA transcription | cytosol | - | unknown gene and DH55_RS10445 and DH55_RS15885 and DH55_RS12450 and DH55_RS09375 and DH55_RS06535 and DH55_RS09485 and DH55_RS06540 and DH55_RS10265 and unknown gene and DH55_RS10300 and DH55_RS11595 and DH55_RS09480 | -
Boundary reactions, cytosol, leaves the system: 4-Hydroxy-benzyl alcohol; 5-deoxyribose; 5-Methylthio-D-ribose; S-Adenosyl-4-methylthio-2-oxobutanoate; Hydroquinone; Sodium; Biotin; 5-Deoxyadenosine; teichuronic acid (GlcA + GalNac, 45 repeating unit).
Boundary reactions, cytosol, both ways: 4,5-dihydroxy-2,3-pentanedione; Produced biomass; Peptidoglycan polymer (n-1 subunits); Sulfur.
Boundary reactions, extracellular space, both ways: 2-Oxobutanoate; 5-Aminosalicylic Acid (Mesalamine); Acetate; N-Acetyl-5-Aminosalicylic Acid; Acetaldehyde; N-acetyl-D-glucosamine; N-Acetylisoniazid; N-acetylneuraminate; (R)-Acetoin; Adenine; Adenosine; Adenosylcobalamin; 2-Oxoglutarate; D-alanine; L-alanine; L-alanyl-L-aspartate; L-alanyl-L-glutamine; L-alanyl-L-glutamate; L-alanylglycine; L-alanyl-L-histidine; L-alanyl-L-leucine; L-alanyl-L-threonine; L-arabinose; Arbutin; L-arginine; Arsenobetaine; arsenite; arsenate; L-aspartate; Biotin; benzoate; Benzamide; calcium(2+); Cob(I)alamin; Cadmium; L-cysteinylglycine; Choline; Choline sulfate; Citrate; Chloride; Carbon dioxide; Co2+; L-Carnitine; crotonobetaine; Cu2+; L-cysteine; Cytidine; 2-deoxyadenosine; Deoxycytidine; Gemcitabine; 2,2-Difluorodeoxyuridine; Deoxyguanosine; Diacetyl; Deoxyinosine; 2-deoxy-D-ribose; Deoxyuridine; Ethanol; formaldehyde; Fe2+; Fe3+; Ferrichrome; Formate; D-Fructose; L-Fucose 1-phosphate; D-Glucose 6-phosphate; D-Galactose; galactitol; D-Glucosamine; gamma-butyrobetaine; D-glucose; D-gluconate; L-glutamine; L-glutamate; Glycine; Glycyl-L-asparagine; Glycyl-L-aspartate; glycine betaine; Glycerol; Glycerol 3-phosphate; Gly-Cys; Glycyl-L-glutamine; Glycyl-L-glutamate; Glycylleucine; Glycyl-L-methionine; Glycylphenylalanine; Glycylproline; Glycyl-L-tyrosine; proton; Water; Hydrogen sulfide; Hg2+; L-histidine; L-isoleucine; Inosine; Isoniazid; potassium; D-lactate; L-lactate; Lactose; L-leucine; L-lysine; L-malate; Maltose; Maltohexaose; maltotriose; D-Mannose; D-Mannose 6-phosphate; methanol; D-Methionine; L-methionine; L-methionyl-L-alanine; L-methionine-R-sulfoxide; L-Methionine Sulfoxide; magnesium; Mn2+; D-Mannitol; Menaquinone 7; Menaquinone 8; Nitrous oxide; Sodium; Nicotinate; Nicotinamide; Ammonium; nickel; Nitric oxide; Nitrite; Nitrate; O2; Ornithine; Lead; Protoheme; hydrogenphosphate; Pimelate; (R)-Pantothenate; Diphosphate; L-proline; Putrescine; R406; R788 (Fostamatinib); D-ribose; Riboflavin; Salicin; D-glucitol; D-serine; L-serine; Siroheme; sulfate; Spermidine; Succinate; Sucrose.
Boundary reactions, extracellular space, both ways: Thiamin; Thymidine; trimethylamine; Trimethylamine N-oxide; Trehalose; uracil; Urea; Uridine; L-valine; Xanthine; Zinc.